One subsystem of KBase model GCF_000018685.1, a genome-scale metabolic model of Lachnoclostridium phytofermentans ISDg: 10 reactions and 15 genes.
The model file names no subsystems; reactions are grouped by the subsystem or pathway that their identifiers have in BiGG, VMH, KEGG or MetaCyc, so a group may be only a fragment of its pathway.

- ATP + NH3 + L-Aspartate → PPi + AMP + 2 H+ + L-Asparagine in the cytosol. L-Aspartate:ammonia ligase (AMP-forming) (EC 6.3.1.1, 6.3.5.4), encoded by CPHY_RS17895.
- ATP + L-Aspartate + Citrulline ⇌ PPi + AMP + 2 H+ + L-Argininosuccinate in the cytosol. L-Citrulline:L-aspartate ligase (AMP-forming) (EC 6.3.4.5), encoded by CPHY_RS09985.
- L-Argininosuccinate ⇌ L-Arginine + Fumarate in the cytosol. 2-(Nomega-L-arginino)succinate arginine-lyase (fumarate-forming) (EC 4.3.2.1), encoded by CPHY_RS15570.
- NADH + NH3 + Pyruvate + H+ → H2O + NAD + L-Alanine in the cytosol. L-Alanine:NAD+ oxidoreductase (deaminating) (EC 1.4.1.1), no gene assigned.
- L-Glutamine + D-fructose-6-phosphate ⇌ L-Glutamate + D-Glucosamine phosphate in the cytosol. L-glutamine:D-fructose-6-phosphate isomerase (deaminating) (EC 2.6.1.16), encoded by CPHY_RS17720.
- ATP + NH3 + L-Glutamate → ADP + Phosphate + L-Glutamine + H+ in the cytosol. L-Glutamate:ammonia ligase (ADP-forming) (EC 6.3.1.2), encoded by CPHY_RS17475 or CPHY_RS03390.
- H2O + L-Glutamine → NH3 + L-Glutamate in the cytosol. L-Glutamine amidohydrolase (EC 3.5.1.2, 3.5.1.38, 6.3.5.4), encoded by CPHY_RS17780.
- H2O + NADP + L-Glutamate ⇌ NADPH + NH3 + 2-Oxoglutarate + H+ in the cytosol. L-Glutamate:NADP+ oxidoreductase (deaminating) (EC 1.4.1.3, 1.4.1.4), encoded by CPHY_RS04420.
- 2-Oxoglutarate + L-Aspartate ⇌ L-Glutamate + Oxaloacetate in the cytosol. L-Aspartate:2-oxoglutarate aminotransferase (EC 2.6.1.1), encoded by CPHY_RS06490 and CPHY_RS18305 and CPHY_RS00870 and CPHY_RS11520.
- NADP + 2 L-Glutamate ⇌ NADPH + 2-Oxoglutarate + L-Glutamine + H+ in the cytosol. L-Glutamate:NADP+ oxidoreductase (transaminating) (EC 1.4.1.13), encoded by CPHY_RS17710 and CPHY_RS07790 and CPHY_RS15185.

Subsystem: Alanine, aspartate and glutamate metabolism